Hexuronide and Hexuronate Degradation (SMP0433242)

Organism: Roseburia inulinivorans DSM 16841
Category: Metabolite Pathway / Metabolic
Propagated by homology from SMP0000854

Summary:
Beta-D-glucuronosides, D-glucuronate and D-fructuronate can be used as a source of carbon for E.coli. They are imported into E.coli's periplasmic space by membrane-associated protein (UidC/gusC), and are further imported into cytoplasm by hydrogen symporter. Beta-glucuronides undergoes hydrolysis by beta-D-glucuronidase to form D-glucuronate. D-glucuronate is isomerized by D-glucuronate isomerase to form D-fructuronate. D-fructuronate is further reduced to D-mannonate by D-mannonate oxidoreductase. D-mannonate dehydratase dehydrated to yield 2-dehydro-3-deoxy-D-gluconate. At this point, a common enzyme, 2-keto-3-deoxygluconokinase, phosphorylates 2-dehydro-3-deoxy-D-gluconate to yield 2-dehydro-3-deoxy-D-gluconate-6-phosphate. This product is then process by KHG/KDPG aldolase which in turn produces D-Glyceraldehyde 3-phosphate and Pyruvic Acid which then go into their respective sub pathways: glycolysis and pyruvate dehydrogenase. The pathway can also start from 3 other points: a hydrogen ion symporter (gluconate/fructuronate transporter GntP) of D-fructuronate, a hydrogen ion symporter (Hexuronate transporter) of aldehydo-D-galacturonate that spontaneously turns into D-tagaturonate. This compound can also be obtained by the reaction of aldehydo-L-galactonate with a NAD dependent l-galactonate oxidoreductase resulting in the release of NADH, hydrogen ion. Tagaturonate then undergoes an NADH-dependent reduction to D-altronate through an altronate oxidoreductase. D-altronate undergoes dehydration to yield 2-dehydro-3-deoxy-D-gluconate, the third and last point where the reaction can start from a hydrogen symporter of a 2-dehydro-3-deoy-D-gluconate.